P1_C12 (Mvgnu/glyclact): Aromatic Compound degradation
Organism: an organism or community that the file does not name
7 reactions.
The model file names no subsystems; reactions are grouped by the subsystem or pathway that their identifiers have in BiGG, VMH, KEGG or MetaCyc, so a group may be only a fragment of its pathway.

reaction | equation | compartment | EC | gene rule | PMID
BZALDH: Benzyl alcohol dehydrogenase | Benzyl alcohol + NAD+ ⇌ Benzaldehyde + H+ + NADH | cytosol | 1.1.1.1, 1.1.1.21, 1.1.1.90 | - | -
BZSS: Benzylsuccinate synthase | Fumarate + Toluene ⇌ Benzylsuccinate | cytosol | 4.1.99.11 | - | -
BZSCT: Benzylsuccinate CoA-transferase | Benzylsuccinate + Succinyl-CoA ⇌ Benzylsuccinyl-CoA + Succinate | cytosol | 2.8.3.15 | - | -
BZSCD: Benzylsuccinyl-CoA dehydrogenase | Benzylsuccinyl-CoA + FAD ⇌ FADH2 + E-Phenylitaconyl-CoA | cytosol | - | - | -
PICH: Phenylitaconyl-CoA hydratase | H2O + E-Phenylitaconyl-CoA ⇌ (Hydroxymethylphenyl)succinyl-CoA | cytosol | 4.2.1.- | - | -
HMPSCD: 2-[hydroxy(phenyl)methyl]-succinyl-CoA dehydrogenase | (Hydroxymethylphenyl)succinyl-CoA + NAD+ ⇌ H+ + NADH + O-Succinylbenzoyl-CoA | cytosol | - | - | -
PCMEH3pp: P-cresol methylhydroxylase / 4-hydroxybenzyl alcohol dehydrogenase(membrane bound, enzyme) | 4-Hydroxy-benzyl alcohol [periplasm] + Menaquinone 8 [cytosol] → 4-Hydroxybenzaldehyde [periplasm] + Menaquinol 8 [cytosol] | several | - | - | -